Transport reactions in Homo sapiens (part 20 of 21)
Subsystem of blankName (saracardoso/Metabolic_Models), a genome-scale metabolic model of Homo sapiens. It holds 4034 reactions and 586 genes.

3804. N-Acetylneuraminate Proton Symport (MAR11308), EC 3.1.4.12
   H+ [extracellular] + N-acetylneuraminate [extracellular] → H+ [cytosol] + N-acetylneuraminate [cytosol]
   Evidence: PMID 21749716 Closed in the default model.

3805. N-Acetylneuraminate Export (MAR11323)
   N-acetylneuraminate [cytosol] → N-acetylneuraminate [extracellular]
   Evidence: PMID 25901891

3806. Transport of 1-Phosphatidyl-1D-Myo-Inositol (MAR11583)
   PI pool [cytosol] → PI pool [extracellular]
   Evidence: PMID 8145081 Closed in the default model.

3807. Transport of 1-Phosphatidyl-1D-Myo-Inositol, Vescicular (MAR11649), EC 3.6.3.44, 3.6.3.1
   PI pool [extracellular] → PI pool [cytosol]
   Evidence: PMID 10856719

3808. Transport of 1-Palmitoylglycerophosphoinositol (MAR11584)
   1-Palmitoylglycerophosphoinositol [cytosol] → 1-Palmitoylglycerophosphoinositol [extracellular]
   Evidence: PMID 8145081 Closed in the default model.

3809. Transport of 1-Palmitoylglycerophosphoinositol, Vescicular (MAR11651)
   1-Palmitoylglycerophosphoinositol [extracellular] → 1-Palmitoylglycerophosphoinositol [cytosol]
   Evidence: PMID 10856719 Closed in the default model.

3810. Transport of 1-Arachidonoylglycerophosphoinositol (MAR11585)
   1-Arachidonoylglycerophosphoinositol [cytosol] → 1-Arachidonoylglycerophosphoinositol [extracellular]
   Evidence: PMID 8145081 Closed in the default model.

3811. Transport of 1-Arachidonoylglycerophosphoinositol, Vescicular (MAR11650)
   1-Arachidonoylglycerophosphoinositol [extracellular] → 1-Arachidonoylglycerophosphoinositol [cytosol]
   Evidence: PMID 10856719 Closed in the default model.

3812. Transport of 1-Stearoylglycerophosphoinositol (MAR11586)
   1-Stearoylglycerophosphoinositol [cytosol] → 1-Stearoylglycerophosphoinositol [extracellular]
   Evidence: PMID 8145081 Closed in the default model.

3813. Transport of 1-Stearoylglycerophosphoinositol, Vescicular (MAR11652)
   1-Stearoylglycerophosphoinositol [extracellular] → 1-Stearoylglycerophosphoinositol [cytosol]
   Evidence: PMID 10856719 Closed in the default model.

3814. Transport of 1-Docosahexenoylglycerophosphocholine (Delta 4, 7, 10, 13, 16, 19), Sn1-Lpc (22:6) (MAR11587), EC 3.6.3.44, 3.6.3.1
   ATP [cytosol] + H2O [cytosol] + 1-Docosahexenoylglycerophosphocholine (Delta 4, 7, 10, 13, 16, 19), Sn1-Lpc (22:6) [cytosol] → ADP [cytosol] + H+ [cytosol] + Pi [cytosol] + 1-Docosahexenoylglycerophosphocholine (Delta 4, 7, 10, 13, 16, 19), Sn1-Lpc (22:6) [extracellular]
   Genes: ABCB4 or ATP8B1 or ATP8B2 or ABCA1 or ATP10A
   Evidence: PMID 9070263, 11355874, 25947375 Closed in the default model.

3815. Transport of 1-Docosahexenoylglycerophosphocholine (Delta 4, 7, 10, 13, 16, 19), Sn1-Lpc (22:6), Vescicular (MAR11674), EC 3.6.3.44, 3.6.3.1
   1-Docosahexenoylglycerophosphocholine (Delta 4, 7, 10, 13, 16, 19), Sn1-Lpc (22:6) [extracellular] → 1-Docosahexenoylglycerophosphocholine (Delta 4, 7, 10, 13, 16, 19), Sn1-Lpc (22:6) [cytosol]
   Evidence: PMID 10856719 Closed in the default model.

3816. Transport of 2-Linoleoylglycerophosphocholine (MAR11588), EC 3.6.3.44, 3.6.3.1
   ATP [cytosol] + H2O [cytosol] + 2-Linoleoylglycerophosphocholine [cytosol] → ADP [cytosol] + H+ [cytosol] + Pi [cytosol] + 2-Linoleoylglycerophosphocholine [extracellular]
   Genes: ABCB4 or ATP8B1 or ATP8B2 or ABCA1 or ATP10A
   Evidence: PMID 9070263, 11355874, 25947375 Closed in the default model.

3817. Transport of 2-Linoleoylglycerophosphocholine, Vescicular (MAR11653)
   2-Linoleoylglycerophosphocholine [extracellular] → 2-Linoleoylglycerophosphocholine [cytosol]
   Evidence: PMID 10856719 Closed in the default model.

3818. Transport of 2-Oleoylglycerophosphocholine (MAR11589), EC 3.6.3.44, 3.6.3.1
   ATP [cytosol] + H2O [cytosol] + 2-Oleoylglycerophosphocholine [cytosol] → ADP [cytosol] + H+ [cytosol] + Pi [cytosol] + 2-Oleoylglycerophosphocholine [extracellular]
   Genes: ABCB4 or ATP8B1 or ATP8B2 or ABCA1 or ATP10A
   Evidence: PMID 9070263, 11355874, 25947375 Closed in the default model.

3819. Transport of 2-Oleoylglycerophosphocholine, Vescicular (MAR11654)
   2-Oleoylglycerophosphocholine [extracellular] → 2-Oleoylglycerophosphocholine [cytosol]
   Evidence: PMID 10856719 Closed in the default model.

3820. Transport of 2-Stearoylglycerophosphocholine (MAR11590), EC 3.6.3.44, 3.6.3.1
   ATP [cytosol] + H2O [cytosol] + 2-Stearoylglycerophosphocholine [cytosol] → ADP [cytosol] + H+ [cytosol] + Pi [cytosol] + 2-Stearoylglycerophosphocholine [extracellular]
   Genes: ABCB4 or ATP8B1 or ATP8B2 or ABCA1 or ATP10A
   Evidence: PMID 9070263, 11355874, 25947375 Closed in the default model.

3821. Transport of 2-Stearoylglycerophosphocholine, Vescicular (MAR11655)
   2-Stearoylglycerophosphocholine [extracellular] → 2-Stearoylglycerophosphocholine [cytosol]
   Evidence: PMID 10856719 Closed in the default model.

3822. Transport of 1-Arachidonoyl-Glycero-3-Phosphocholine (MAR11591), EC 3.6.3.44, 3.6.3.1
   ATP [cytosol] + H2O [cytosol] + 1-Arachidonoyl-Glycero-3-Phosphocholine [cytosol] → ADP [cytosol] + H+ [cytosol] + Pi [cytosol] + 1-Arachidonoyl-Glycero-3-Phosphocholine [extracellular]
   Genes: ABCB4 or ATP8B1 or ATP8B2 or ABCA1 or ATP10A
   Evidence: PMID 9070263, 11355874, 25947375 Closed in the default model.

3823. Transport of 1-Arachidonoyl-Glycero-3-Phosphocholine, Vescicular (MAR11656)
   1-Arachidonoyl-Glycero-3-Phosphocholine [extracellular] → 1-Arachidonoyl-Glycero-3-Phosphocholine [cytosol]
   Evidence: PMID 10856719 Closed in the default model.

3824. Transport of 1-Docosahexaenoylglycerophosphocholine (MAR11592), EC 3.6.3.44, 3.6.3.1
   ATP [cytosol] + H2O [cytosol] + 1-Docosahexaenoylglycerophosphocholine [cytosol] → ADP [cytosol] + H+ [cytosol] + Pi [cytosol] + 1-Docosahexaenoylglycerophosphocholine [extracellular]
   Genes: ABCB4 or ATP8B1 or ATP8B2 or ABCA1 or ATP10A
   Evidence: PMID 9070263, 11355874, 25947375 Closed in the default model.

3825. Transport of 1-Docosahexaenoylglycerophosphocholine, Vescicular (MAR11657)
   1-Docosahexaenoylglycerophosphocholine [extracellular] → 1-Docosahexaenoylglycerophosphocholine [cytosol]
   Evidence: PMID 10856719 Closed in the default model.

3826. Transport of 1-Eicosadienoylglycerophosphocholine (Delta 11, 14) (MAR11593), EC 3.6.3.44, 3.6.3.1
   ATP [cytosol] + H2O [cytosol] + 1-Eicosadienoylglycerophosphocholine (Delta 11,14) [cytosol] → ADP [cytosol] + H+ [cytosol] + Pi [cytosol] + 1-Eicosadienoylglycerophosphocholine (Delta 11,14) [extracellular]
   Genes: ABCB4 or ATP8B1 or ATP8B2 or ABCA1 or ATP10A
   Evidence: PMID 9070263, 11355874, 25947375 Closed in the default model.

3827. Transport of 1-Eicosadienoylglycerophosphocholine (Delta 11, 14), Vescicular (MAR11658)
   1-Eicosadienoylglycerophosphocholine (Delta 11,14) [extracellular] → 1-Eicosadienoylglycerophosphocholine (Delta 11,14) [cytosol]
   Evidence: PMID 10856719 Closed in the default model.

3828. Transport of 1-Eicosatrienoylglycerophosphocholine (Delta 11, 14, 17) (MAR11594), EC 3.6.3.44, 3.6.3.1
   ATP [cytosol] + H2O [cytosol] + 1-Eicosatrienoylglycerophosphocholine (Delta 11, 14, 17) [cytosol] → ADP [cytosol] + H+ [cytosol] + Pi [cytosol] + 1-Eicosatrienoylglycerophosphocholine (Delta 11, 14, 17) [extracellular]
   Genes: ABCB4 or ATP8B1 or ATP8B2 or ABCA1 or ATP10A
   Evidence: PMID 9070263, 11355874, 25947375 Closed in the default model.

3829. Transport of 1-Eicosatrienoylglycerophosphocholine (Delta 11, 14, 17), Vescicular (MAR11659)
   1-Eicosatrienoylglycerophosphocholine (Delta 11, 14, 17) [extracellular] → 1-Eicosatrienoylglycerophosphocholine (Delta 11, 14, 17) [cytosol]
   Evidence: PMID 10856719 Closed in the default model.

3830. Transport of 1-Heptadecanoylglycerophosphocholine (MAR11595), EC 3.6.3.44, 3.6.3.1
   ATP [cytosol] + H2O [cytosol] + 1-Heptadecanoylglycerophosphocholine [cytosol] → ADP [cytosol] + H+ [cytosol] + Pi [cytosol] + 1-Heptadecanoylglycerophosphocholine [extracellular]
   Genes: ABCB4 or ATP8B1 or ATP8B2 or ABCA1 or ATP10A
   Evidence: PMID 9070263, 11355874, 25947375 Closed in the default model.

3831. Transport of 1-Heptadecanoylglycerophosphocholine, Vescicular (MAR11660)
   1-Heptadecanoylglycerophosphocholine [extracellular] → 1-Heptadecanoylglycerophosphocholine [cytosol]
   Evidence: PMID 10856719 Closed in the default model.

3832. Transport of 1-Linoleoylglycerophosphocholine (Delta 9, 12) (MAR11596), EC 3.6.3.44, 3.6.3.1
   ATP [cytosol] + H2O [cytosol] + 1-Linoleoylglycerophosphocholine (Delta 9,12) [cytosol] → ADP [cytosol] + H+ [cytosol] + Pi [cytosol] + 1-Linoleoylglycerophosphocholine (Delta 9,12) [extracellular]
   Genes: ABCB4 or ATP8B1 or ATP8B2 or ABCA1 or ATP10A
   Evidence: PMID 9070263, 11355874, 25947375 Closed in the default model.

3833. Transport of 1-Linoleoylglycerophosphocholine (Delta 9, 12), Vescicular (MAR11661), EC 3.6.3.44, 3.6.3.1
   1-Linoleoylglycerophosphocholine (Delta 9,12) [extracellular] → 1-Linoleoylglycerophosphocholine (Delta 9,12) [cytosol]
   Evidence: PMID 10856719 Closed in the default model.

3834. Transport of 1-Myristoylglycerophosphocholine (MAR11597), EC 3.6.3.44, 3.6.3.1
   ATP [cytosol] + H2O [cytosol] + 1-Myristoylglycerophosphocholine [cytosol] → ADP [cytosol] + H+ [cytosol] + Pi [cytosol] + 1-Myristoylglycerophosphocholine [extracellular]
   Genes: ABCB4 or ATP8B1 or ATP8B2 or ABCA1 or ATP10A
   Evidence: PMID 9070263, 11355874, 25947375 Closed in the default model.

3835. Transport of 1-Myristoylglycerophosphocholine, Vescicular (MAR11662)
   1-Myristoylglycerophosphocholine [extracellular] → 1-Myristoylglycerophosphocholine [cytosol]
   Evidence: PMID 10856719 Closed in the default model.

3836. Transport of 1-Pentadecanoylglycerophosphocholine, Sn1-Lpc (15:0) (MAR11598), EC 3.6.3.44, 3.6.3.1
   ATP [cytosol] + H2O [cytosol] + 1-Pentadecanoylglycerophosphocholine, Sn1-Lpc (15:0) [cytosol] → ADP [cytosol] + H+ [cytosol] + Pi [cytosol] + 1-Pentadecanoylglycerophosphocholine, Sn1-Lpc (15:0) [extracellular]
   Genes: ABCB4 or ATP8B1 or ATP8B2 or ABCA1 or ATP10A
   Evidence: PMID 9070263, 11355874, 25947375 Closed in the default model.

3837. Transport of 1-Pentadecanoylglycerophosphocholine, Sn1-Lpc (15:0), Vescicular (MAR11663)
   1-Pentadecanoylglycerophosphocholine, Sn1-Lpc (15:0) [extracellular] → 1-Pentadecanoylglycerophosphocholine, Sn1-Lpc (15:0) [cytosol]
   Evidence: PMID 10856719 Closed in the default model.

3838. Transport of 1-Octadeca-Trienoylglycerophosphocholine, Sn1-Lpc (18:3, Delta 9, 12, 15) (MAR11599), EC 3.6.3.44, 3.6.3.1
   ATP [cytosol] + H2O [cytosol] + 1-Octadeca-Trienoylglycerophosphocholine, Sn1-Lpc (18:3, Delta 9, 12, 15) [cytosol] → ADP [cytosol] + H+ [cytosol] + Pi [cytosol] + 1-Octadeca-Trienoylglycerophosphocholine, Sn1-Lpc (18:3, Delta 9, 12, 15) [extracellular]
   Genes: ABCB4 or ATP8B1 or ATP8B2 or ABCA1 or ATP10A
   Evidence: PMID 9070263, 11355874, 25947375 Closed in the default model.

3839. Transport of 1-Octadeca-Trienoylglycerophosphocholine, Sn1-Lpc (18:3, Delta 9, 12, 15), Vescicular (MAR11664)
   1-Octadeca-Trienoylglycerophosphocholine, Sn1-Lpc (18:3, Delta 9, 12, 15) [extracellular] → 1-Octadeca-Trienoylglycerophosphocholine, Sn1-Lpc (18:3, Delta 9, 12, 15) [cytosol]
   Evidence: PMID 10856719 Closed in the default model.

3840. Transport of 1-Octadeca-Trienoylglycerophosphocholine, Sn1-Lpc (18:3, Delta 6, 9, 12) (MAR11600), EC 3.6.3.44, 3.6.3.1
   ATP [cytosol] + H2O [cytosol] + 1-Octadeca-Trienoylglycerophosphocholine, Sn1-Lpc (18:3, Delta 6, 9, 12) [cytosol] → ADP [cytosol] + H+ [cytosol] + Pi [cytosol] + 1-Octadeca-Trienoylglycerophosphocholine, Sn1-Lpc (18:3, Delta 6, 9, 12) [extracellular]
   Genes: ABCB4 or ATP8B1 or ATP8B2 or ABCA1 or ATP10A
   Evidence: PMID 9070263, 11355874, 25947375 Closed in the default model.

3841. Transport of 1-Octadeca-Trienoylglycerophosphocholine, Sn1-Lpc (18:3, Delta 6, 9, 12), Vescicular (MAR11665)
   1-Octadeca-Trienoylglycerophosphocholine, Sn1-Lpc (18:3, Delta 6, 9, 12) [extracellular] → 1-Octadeca-Trienoylglycerophosphocholine, Sn1-Lpc (18:3, Delta 6, 9, 12) [cytosol]
   Evidence: PMID 10856719 Closed in the default model.

3842. Transport of 1-NoNADecanoylglycerophosphocholine, Sn1-Lpc (19:0) (MAR11601), EC 3.6.3.44, 3.6.3.1
   ATP [cytosol] + H2O [cytosol] + 1-Nonadecanoylglycerophosphocholine, Sn1-Lpc (19:0) [cytosol] → ADP [cytosol] + H+ [cytosol] + Pi [cytosol] + 1-Nonadecanoylglycerophosphocholine, Sn1-Lpc (19:0) [extracellular]
   Genes: ABCB4 or ATP8B1 or ATP8B2 or ABCA1 or ATP10A
   Evidence: PMID 9070263, 11355874, 25947375 Closed in the default model.

3843. Transport of 1-NoNADecanoylglycerophosphocholine, Sn1-Lpc (19:0), Vescicular (MAR11666), EC 3.6.3.44, 3.6.3.1
   1-Nonadecanoylglycerophosphocholine, Sn1-Lpc (19:0) [extracellular] → 1-Nonadecanoylglycerophosphocholine, Sn1-Lpc (19:0) [cytosol]
   Evidence: PMID 10856719 Closed in the default model.

3844. Transport of 1-Eicosenoylglycerophosphocholine (Delta 11) , Sn1-Lpc (20:1) (MAR11602), EC 3.6.3.44, 3.6.3.1
   ATP [cytosol] + H2O [cytosol] + 1-Eicosenoylglycerophosphocholine (Delta 11) ,Sn1-Lpc (20:1) [cytosol] → ADP [cytosol] + H+ [cytosol] + Pi [cytosol] + 1-Eicosenoylglycerophosphocholine (Delta 11) ,Sn1-Lpc (20:1) [extracellular]
   Genes: ABCB4 or ATP8B1 or ATP8B2 or ABCA1 or ATP10A
   Evidence: PMID 9070263, 11355874, 25947375 Closed in the default model.

3845. Transport of 1-Eicosenoylglycerophosphocholine (Delta 11) , Sn1-Lpc (20:1), Vescicular (MAR11667), EC 3.6.3.44, 3.6.3.1
   1-Eicosenoylglycerophosphocholine (Delta 11) ,Sn1-Lpc (20:1) [extracellular] → 1-Eicosenoylglycerophosphocholine (Delta 11) ,Sn1-Lpc (20:1) [cytosol]
   Evidence: PMID 10856719 Closed in the default model.

3846. Transport of 1-Dihomo-Linolenoylglycerophosphocholine (20:3, Delta 8, 11, 14), Lysopc A C20:3 (MAR11603), EC 3.6.3.44, 3.6.3.1
   ATP [cytosol] + H2O [cytosol] + 1-Dihomo-Linolenoylglycerophosphocholine (20:3, Delta 8, 11, 14), Lysopc A C20:3 [cytosol] → ADP [cytosol] + H+ [cytosol] + Pi [cytosol] + 1-Dihomo-Linolenoylglycerophosphocholine (20:3, Delta 8, 11, 14), Lysopc A C20:3 [extracellular]
   Genes: ABCB4 or ATP8B1 or ATP8B2 or ABCA1 or ATP10A
   Evidence: PMID 9070263, 11355874, 25947375 Closed in the default model.

3847. Transport of 1-Dihomo-Linolenoylglycerophosphocholine (20:3, Delta 8, 11, 14), Lysopc A C20:3, Vescicular (MAR11668), EC 3.6.3.44, 3.6.3.1
   1-Dihomo-Linolenoylglycerophosphocholine (20:3, Delta 8, 11, 14), Lysopc A C20:3 [extracellular] → 1-Dihomo-Linolenoylglycerophosphocholine (20:3, Delta 8, 11, 14), Lysopc A C20:3 [cytosol]
   Evidence: PMID 10856719 Closed in the default model.

3848. Transport of 1-Eicosatetraenoylglycerophosphocholine (Delta 8, 11, 14, 17), Sn1-Lpc (20:4) (MAR11604), EC 3.6.3.44, 3.6.3.1
   ATP [cytosol] + H2O [cytosol] + 1-Eicosatetraenoylglycerophosphocholine (Delta 8, 11, 14, 17), Sn1-Lpc (20:4) [cytosol] → ADP [cytosol] + H+ [cytosol] + Pi [cytosol] + 1-Eicosatetraenoylglycerophosphocholine (Delta 8, 11, 14, 17), Sn1-Lpc (20:4) [extracellular]
   Genes: ABCB4 or ATP8B1 or ATP8B2 or ABCA1 or ATP10A
   Evidence: PMID 9070263, 11355874, 25947375 Closed in the default model.

3849. Transport of 1-Eicosatetraenoylglycerophosphocholine (Delta 8, 11, 14, 17), Sn1-Lpc (20:4), Vescicular (MAR11669), EC 3.6.3.44, 3.6.3.1
   1-Eicosatetraenoylglycerophosphocholine (Delta 8, 11, 14, 17), Sn1-Lpc (20:4) [extracellular] → 1-Eicosatetraenoylglycerophosphocholine (Delta 8, 11, 14, 17), Sn1-Lpc (20:4) [cytosol]
   Evidence: PMID 10856719 Closed in the default model.

3850. Transport of 1-Eicosapentenoylglycerophosphocholine (Delta 5, 8, 11, 14, 17), Sn1-Lpc (20:5) (MAR11605), EC 3.6.3.44, 3.6.3.1
   ATP [cytosol] + H2O [cytosol] + 1-Eicosapentenoylglycerophosphocholine (Delta 5, 8, 11, 14, 17), Sn1-Lpc (20:5) [cytosol] → ADP [cytosol] + H+ [cytosol] + Pi [cytosol] + 1-Eicosapentenoylglycerophosphocholine (Delta 5, 8, 11, 14, 17), Sn1-Lpc (20:5) [extracellular]
   Genes: ABCB4 or ATP8B1 or ATP8B2 or ABCA1 or ATP10A
   Evidence: PMID 9070263, 11355874, 25947375 Closed in the default model.

3851. Transport of 1-Eicosapentenoylglycerophosphocholine (Delta 5, 8, 11, 14, 17), Sn1-Lpc (20:5), Vescicular (MAR11670), EC 3.6.3.44, 3.6.3.1
   1-Eicosapentenoylglycerophosphocholine (Delta 5, 8, 11, 14, 17), Sn1-Lpc (20:5) [extracellular] → 1-Eicosapentenoylglycerophosphocholine (Delta 5, 8, 11, 14, 17), Sn1-Lpc (20:5) [cytosol]
   Evidence: PMID 10856719 Closed in the default model.

3852. Transport of 1-Docosatetraenoylglycerophosphocholine (Delta 7, 10, 13, 16), Sn1-Lpc (22:4) (MAR11606), EC 3.6.3.44, 3.6.3.1
   ATP [cytosol] + H2O [cytosol] + 1-Docosatetraenoylglycerophosphocholine (Delta 7, 10, 13, 16), Sn1-Lpc (22:4) [cytosol] → ADP [cytosol] + H+ [cytosol] + Pi [cytosol] + 1-Docosatetraenoylglycerophosphocholine (Delta 7, 10, 13, 16), Sn1-Lpc (22:4) [extracellular]
   Genes: ABCB4 or ATP8B1 or ATP8B2 or ABCA1 or ATP10A
   Evidence: PMID 9070263, 11355874, 25947375 Closed in the default model.

3853. Transport of 1-Docosatetraenoylglycerophosphocholine (Delta 7, 10, 13, 16), Sn1-Lpc (22:4), Vescicular (MAR11671), EC 3.6.3.44, 3.6.3.1
   1-Docosatetraenoylglycerophosphocholine (Delta 7, 10, 13, 16), Sn1-Lpc (22:4) [extracellular] → 1-Docosatetraenoylglycerophosphocholine (Delta 7, 10, 13, 16), Sn1-Lpc (22:4) [cytosol]
   Evidence: PMID 10856719 Closed in the default model.

3854. Transport of 1-Docosapentenoylglycerophosphocholine (Delta 7, 10, 13, 16, 19), Sn1-Lpc (22:5)-W3 (MAR11607), EC 3.6.3.44, 3.6.3.1
   ATP [cytosol] + H2O [cytosol] + 1-Docosapentenoylglycerophosphocholine (Delta 7, 10, 13, 16, 19), Sn1-Lpc (22:5)-W3 [cytosol] → ADP [cytosol] + H+ [cytosol] + Pi [cytosol] + 1-Docosapentenoylglycerophosphocholine (Delta 7, 10, 13, 16, 19), Sn1-Lpc (22:5)-W3 [extracellular]
   Genes: ABCB4 or ATP8B1 or ATP8B2 or ABCA1 or ATP10A
   Evidence: PMID 9070263, 11355874, 25947375 Closed in the default model.

3855. Transport of 1-Docosapentenoylglycerophosphocholine (Delta 7, 10, 13, 16, 19), Sn1-Lpc (22:5)-W3, Vescicular (MAR11672), EC 3.6.3.44, 3.6.3.1
   1-Docosapentenoylglycerophosphocholine (Delta 7, 10, 13, 16, 19), Sn1-Lpc (22:5)-W3 [extracellular] → 1-Docosapentenoylglycerophosphocholine (Delta 7, 10, 13, 16, 19), Sn1-Lpc (22:5)-W3 [cytosol]
   Evidence: PMID 10856719 Closed in the default model.

3856. Transport of 1-Docosapentenoylglycerophosphocholine (Delta 4, 7, 10, 13, 16), Sn1-Lpc (22:5)-W6 (MAR11608), EC 3.6.3.44, 3.6.3.1
   ATP [cytosol] + H2O [cytosol] + 1-Docosapentenoylglycerophosphocholine (Delta 4, 7, 10, 13, 16), Sn1-Lpc (22:5)-W6 [cytosol] → ADP [cytosol] + H+ [cytosol] + Pi [cytosol] + 1-Docosapentenoylglycerophosphocholine (Delta 4, 7, 10, 13, 16), Sn1-Lpc (22:5)-W6 [extracellular]
   Genes: ABCB4 or ATP8B1 or ATP8B2 or ABCA1 or ATP10A
   Evidence: PMID 9070263, 11355874, 25947375 Closed in the default model.

3857. Transport of 1-Docosapentenoylglycerophosphocholine (Delta 4, 7, 10, 13, 16), Sn1-Lpc (22:5)-W6, Vescicular (MAR11673), EC 3.6.3.44, 3.6.3.1
   1-Docosapentenoylglycerophosphocholine (Delta 4, 7, 10, 13, 16), Sn1-Lpc (22:5)-W6 [extracellular] → 1-Docosapentenoylglycerophosphocholine (Delta 4, 7, 10, 13, 16), Sn1-Lpc (22:5)-W6 [cytosol]
   Evidence: PMID 10856719 Closed in the default model.

3858. Transport of 1-Lignocericylglycerophosphocholine (24:0), Lysopc A C24 (MAR11609), EC 3.6.3.44, 3.6.3.1
   ATP [cytosol] + H2O [cytosol] + 1-Lignocericylglycerophosphocholine (24:0), Lysopc A C24 [cytosol] → ADP [cytosol] + H+ [cytosol] + Pi [cytosol] + 1-Lignocericylglycerophosphocholine (24:0), Lysopc A C24 [extracellular]
   Genes: ABCB4 or ATP8B1 or ATP8B2 or ABCA1 or ATP10A
   Evidence: PMID 9070263, 11355874, 25947375 Closed in the default model.

3859. Transport of 1-Lignocericylglycerophosphocholine (24:0), Lysopc A C24, Vescicular (MAR11675), EC 3.6.3.44, 3.6.3.1
   1-Lignocericylglycerophosphocholine (24:0), Lysopc A C24 [extracellular] → 1-Lignocericylglycerophosphocholine (24:0), Lysopc A C24 [cytosol]
   Evidence: PMID 10856719 Closed in the default model.

3860. Transport of 1-Oleoylglycerophosphocholine (Delta 9) (MAR11610), EC 3.6.3.44, 3.6.3.1
   ATP [cytosol] + H2O [cytosol] + 1-Oleoylglycerophosphocholine (Delta 9) [cytosol] → ADP [cytosol] + H+ [cytosol] + Pi [cytosol] + 1-Oleoylglycerophosphocholine (Delta 9) [extracellular]
   Genes: ABCB4 or ATP8B1 or ATP8B2 or ABCA1 or ATP10A
   Evidence: PMID 9070263, 11355874, 25947375 Closed in the default model.

3861. Transport of 1-Oleoylglycerophosphocholine (Delta 9), Vescicular (MAR11676), EC 3.6.3.44, 3.6.3.1
   1-Oleoylglycerophosphocholine (Delta 9) [extracellular] → 1-Oleoylglycerophosphocholine (Delta 9) [cytosol]
   Evidence: PMID 10856719 Closed in the default model.

3862. Transport of 1-Palmitoleoylglycerophosphocholine (Delta 9) (MAR11611), EC 3.6.3.44, 3.6.3.1
   ATP [cytosol] + H2O [cytosol] + 1-Palmitoleoylglycerophosphocholine (Delta 9) [cytosol] → ADP [cytosol] + H+ [cytosol] + Pi [cytosol] + 1-Palmitoleoylglycerophosphocholine (Delta 9) [extracellular]
   Genes: ABCB4 or ATP8B1 or ATP8B2 or ABCA1 or ATP10A
   Evidence: PMID 9070263, 11355874, 25947375 Closed in the default model.

3863. Transport of 1-Palmitoleoylglycerophosphocholine (Delta 9), Vescicular (MAR11678), EC 3.6.3.44, 3.6.3.1
   1-Palmitoleoylglycerophosphocholine (Delta 9) [extracellular] → 1-Palmitoleoylglycerophosphocholine (Delta 9) [cytosol]
   Evidence: PMID 10856719 Closed in the default model.

3864. Transport of 1-Stearoylglycerophosphocholine (MAR11612), EC 3.6.3.44, 3.6.3.1
   ATP [cytosol] + H2O [cytosol] + 1-Stearoylglycerophosphocholine [cytosol] → ADP [cytosol] + H+ [cytosol] + Pi [cytosol] + 1-Stearoylglycerophosphocholine [extracellular]
   Genes: ABCB4 or ATP8B1 or ATP8B2 or ABCA1 or ATP10A
   Evidence: PMID 9070263, 11355874, 25947375 Closed in the default model.

3865. Transport of 1-Stearoylglycerophosphocholine, Vescicular (MAR11679), EC 3.6.3.44, 3.6.3.1
   1-Stearoylglycerophosphocholine [extracellular] → 1-Stearoylglycerophosphocholine [cytosol]
   Evidence: PMID 10856719 Closed in the default model.

3866. Transport of 1-Didecanoylglycerophosphoethanolamine (C12:0 Pe) (MAR11613), EC 3.6.3.1
   ATP [cytosol] + H2O [cytosol] + 1-Didecanoylglycerophosphoethanolamine (C12:0 Pe) [cytosol] → ADP [cytosol] + H+ [cytosol] + Pi [cytosol] + 1-Didecanoylglycerophosphoethanolamine (C12:0 Pe) [extracellular]
   Genes: ATP11A or ATP11C
   Evidence: PMID 25947375

3867. Transport of 1-Didecanoylglycerophosphoethanolamine (C12:0 Pe), Vescicular (MAR11680), EC 3.6.3.44, 3.6.3.1
   1-Didecanoylglycerophosphoethanolamine (C12:0 Pe) [extracellular] → 1-Didecanoylglycerophosphoethanolamine (C12:0 Pe) [cytosol]
   Evidence: PMID 10856719

3868. Transport of 1-Tridecanoylglycerophosphoethanolamine (C13:0 Pe) (MAR11614), EC 3.6.3.1
   ATP [cytosol] + H2O [cytosol] + 1-Tridecanoylglycerophosphoethanolamine (C13:0 Pe) [cytosol] → ADP [cytosol] + H+ [cytosol] + Pi [cytosol] + 1-Tridecanoylglycerophosphoethanolamine (C13:0 Pe) [extracellular]
   Genes: ATP11A or ATP11C
   Evidence: PMID 25947375

3869. Transport of 1-Tridecanoylglycerophosphoethanolamine (C13:0 Pe), Vescicular (MAR11681), EC 3.6.3.44, 3.6.3.1
   1-Tridecanoylglycerophosphoethanolamine (C13:0 Pe) [extracellular] → 1-Tridecanoylglycerophosphoethanolamine (C13:0 Pe) [cytosol]
   Evidence: PMID 10856719

3870. Transport of 1-Myristoylglycerophosphoethanolamine (C14:0 Pe) (MAR11615), EC 3.6.3.1
   ATP [cytosol] + H2O [cytosol] + 1-Myristoylglycerophosphoethanolamine (C14:0 Pe) [cytosol] → ADP [cytosol] + H+ [cytosol] + Pi [cytosol] + 1-Myristoylglycerophosphoethanolamine (C14:0 Pe) [extracellular]
   Genes: ATP11A or ATP11C
   Evidence: PMID 25947375

3871. Transport of 1-Myristoylglycerophosphoethanolamine (C14:0 Pe), Vescicular (MAR11682), EC 3.6.3.44, 3.6.3.1
   1-Myristoylglycerophosphoethanolamine (C14:0 Pe) [extracellular] → 1-Myristoylglycerophosphoethanolamine (C14:0 Pe) [cytosol]
   Evidence: PMID 10856719

3872. Transport of 1-Pentadecanoylglycerophosphoethanolamine (C15:0 Pe) (MAR11616), EC 3.6.3.1
   ATP [cytosol] + H2O [cytosol] + 1-Pentadecanoylglycerophosphoethanolamine (C15:0 Pe) [cytosol] → ADP [cytosol] + H+ [cytosol] + Pi [cytosol] + 1-Pentadecanoylglycerophosphoethanolamine (C15:0 Pe) [extracellular]
   Genes: ATP11A or ATP11C
   Evidence: PMID 25947375

3873. Transport of 1-Pentadecanoylglycerophosphoethanolamine (C15:0 Pe), Vescicular (MAR11683), EC 3.6.3.44, 3.6.3.1
   1-Pentadecanoylglycerophosphoethanolamine (C15:0 Pe) [extracellular] → 1-Pentadecanoylglycerophosphoethanolamine (C15:0 Pe) [cytosol]
   Evidence: PMID 10856719

3874. Transport of 1-Hexadecenoylglycerophosphoethanolamine (C16:1 Pe, Delta 9) (MAR11617), EC 3.6.3.1
   ATP [cytosol] + H2O [cytosol] + 1-Hexadecenoylglycerophosphoethanolamine (C16:1 Pe, Delta 9) [cytosol] → ADP [cytosol] + H+ [cytosol] + Pi [cytosol] + 1-Hexadecenoylglycerophosphoethanolamine (C16:1 Pe, Delta 9) [extracellular]
   Genes: ATP11A or ATP11C
   Evidence: PMID 25947375

3875. Transport of 1-Hexadecenoylglycerophosphoethanolamine (C16:1 Pe, Delta 9), Vescicular (MAR11684), EC 3.6.3.44, 3.6.3.1
   1-Hexadecenoylglycerophosphoethanolamine (C16:1 Pe, Delta 9) [extracellular] → 1-Hexadecenoylglycerophosphoethanolamine (C16:1 Pe, Delta 9) [cytosol]
   Evidence: PMID 10856719

3876. Transport of 1-Heptadecanoylglycerophosphoethanolamine (C17:0 Pe) (MAR11618), EC 3.6.3.1
   ATP [cytosol] + H2O [cytosol] + 1-Heptadecanoylglycerophosphoethanolamine (C17:0 Pe) [cytosol] → ADP [cytosol] + H+ [cytosol] + Pi [cytosol] + 1-Heptadecanoylglycerophosphoethanolamine (C17:0 Pe) [extracellular]
   Genes: ATP11A or ATP11C
   Evidence: PMID 25947375

3877. Transport of 1-Heptadecanoylglycerophosphoethanolamine (C17:0 Pe), Vescicular (MAR11685), EC 3.6.3.44, 3.6.3.1
   1-Heptadecanoylglycerophosphoethanolamine (C17:0 Pe) [extracellular] → 1-Heptadecanoylglycerophosphoethanolamine (C17:0 Pe) [cytosol]
   Evidence: PMID 10856719

3878. 1-Eicosatrienoylglycerophosphoethanolamine (Delta 11, 14, 17), Lpe (20:3) (MAR11619), EC 3.6.3.1
   ATP [cytosol] + H2O [cytosol] + 1-Eicosatrienoylglycerophosphoethanolamine (Delta 11, 14, 17), Lpe (20:3) [cytosol] → ADP [cytosol] + H+ [cytosol] + Pi [cytosol] + 1-Eicosatrienoylglycerophosphoethanolamine (Delta 11, 14, 17), Lpe (20:3) [extracellular]
   Genes: ATP11A or ATP11C
   Evidence: PMID 25947375

3879. 1-Eicosatrienoylglycerophosphoethanolamine (Delta 11, 14, 17), Lpe (20:3), Vescicular (MAR11686), EC 3.6.3.44, 3.6.3.1
   1-Eicosatrienoylglycerophosphoethanolamine (Delta 11, 14, 17), Lpe (20:3) [extracellular] → 1-Eicosatrienoylglycerophosphoethanolamine (Delta 11, 14, 17), Lpe (20:3) [cytosol]
   Evidence: PMID 10856719

3880. Transport of 1-Docosahexenoylglyceroethanolamine (Delta 4, 7, 10, 13, 16, 19), Lpe (22:6) (MAR11620), EC 3.6.3.1
   ATP [cytosol] + H2O [cytosol] + 1-Docosahexenoylglyceroethanolamine (Delta 4, 7, 10, 13, 16, 19), Lpe (22:6) [cytosol] → ADP [cytosol] + H+ [cytosol] + Pi [cytosol] + 1-Docosahexenoylglyceroethanolamine (Delta 4, 7, 10, 13, 16, 19), Lpe (22:6) [extracellular]
   Genes: ATP11A or ATP11C
   Evidence: PMID 25947375

3881. Transport of 1-Docosahexenoylglyceroethanolamine (Delta 4, 7, 10, 13, 16, 19), Lpe (22:6), Vescicular (MAR11687), EC 3.6.3.44, 3.6.3.1
   1-Docosahexenoylglyceroethanolamine (Delta 4, 7, 10, 13, 16, 19), Lpe (22:6) [extracellular] → 1-Docosahexenoylglyceroethanolamine (Delta 4, 7, 10, 13, 16, 19), Lpe (22:6) [cytosol]
   Evidence: PMID 10856719

3882. Transport of 2-Linoleoylglycerophosphoethanolamine (MAR11621), EC 3.6.3.1
   ATP [cytosol] + H2O [cytosol] + 2-Linoleoylglycerophosphoethanolamine [cytosol] → ADP [cytosol] + H+ [cytosol] + Pi [cytosol] + 2-Linoleoylglycerophosphoethanolamine [extracellular]
   Genes: ATP11A or ATP11C
   Evidence: PMID 25947375

3883. Transport of 2-Linoleoylglycerophosphoethanolamine, Vescicular (MAR11688), EC 3.6.3.44, 3.6.3.1
   2-Linoleoylglycerophosphoethanolamine [extracellular] → 2-Linoleoylglycerophosphoethanolamine [cytosol]
   Evidence: PMID 10856719

3884. Transport of 1-Arachidonoyl-Sn-Glycero-3-Phosphoethanolamine (MAR11622), EC 3.6.3.1
   ATP [cytosol] + H2O [cytosol] + 1-Arachidonoyl-Sn-Glycero-3-Phosphoethanolamine [cytosol] → ADP [cytosol] + H+ [cytosol] + Pi [cytosol] + 1-Arachidonoyl-Sn-Glycero-3-Phosphoethanolamine [extracellular]
   Genes: ATP11A or ATP11C
   Evidence: PMID 25947375

3885. Transport of 1-Arachidonoyl-Sn-Glycero-3-Phosphoethanolamine, Vescicular (MAR11689), EC 3.6.3.44, 3.6.3.1
   1-Arachidonoyl-Sn-Glycero-3-Phosphoethanolamine [extracellular] → 1-Arachidonoyl-Sn-Glycero-3-Phosphoethanolamine [cytosol]
   Evidence: PMID 10856719

3886. Transport of 1-Dihomo-Linolenoylglycerophosphoethanolamine (20:3, Delta 8, 11, 14) (MAR11623), EC 3.6.3.1
   ATP [cytosol] + H2O [cytosol] + 1-Dihomo-Linolenoylglycerophosphoethanolamine (20:3, Delta 8, 11, 14) [cytosol] → ADP [cytosol] + H+ [cytosol] + Pi [cytosol] + 1-Dihomo-Linolenoylglycerophosphoethanolamine (20:3, Delta 8, 11, 14) [extracellular]
   Genes: ATP11A or ATP11C
   Evidence: PMID 25947375

3887. Transport of 1-Dihomo-Linolenoylglycerophosphoethanolamine (20:3, Delta 8, 11, 14), Vescicular (MAR11690), EC 3.6.3.44, 3.6.3.1
   1-Dihomo-Linolenoylglycerophosphoethanolamine (20:3, Delta 8, 11, 14) [extracellular] → 1-Dihomo-Linolenoylglycerophosphoethanolamine (20:3, Delta 8, 11, 14) [cytosol]
   Evidence: PMID 10856719

3888. Transport of 1-Linoleoylglycerophosphoethanolamine (Delta 9, 12) (MAR11624), EC 3.6.3.1
   ATP [cytosol] + H2O [cytosol] + 1-Linoleoylglycerophosphoethanolamine (Delta 9,12) [cytosol] → ADP [cytosol] + H+ [cytosol] + Pi [cytosol] + 1-Linoleoylglycerophosphoethanolamine (Delta 9,12) [extracellular]
   Genes: ATP11A or ATP11C
   Evidence: PMID 25947375

3889. Transport of 1-Linoleoylglycerophosphoethanolamine (Delta 9, 12), Vescicular (MAR11691), EC 3.6.3.44, 3.6.3.1
   1-Linoleoylglycerophosphoethanolamine (Delta 9,12) [extracellular] → 1-Linoleoylglycerophosphoethanolamine (Delta 9,12) [cytosol]
   Evidence: PMID 10856719

3890. Transport of 1-Palmitoylglycerophosphoethanolamine (MAR11625), EC 3.6.3.1
   ATP [cytosol] + H2O [cytosol] + 1-Palmitoylglycerophosphoethanolamine [cytosol] → ADP [cytosol] + H+ [cytosol] + Pi [cytosol] + 1-Palmitoylglycerophosphoethanolamine [extracellular]
   Genes: ATP11A or ATP11C
   Evidence: PMID 25947375

3891. Transport of 1-Palmitoylglycerophosphoethanolamine, Vescicular (MAR11693), EC 3.6.3.1
   1-Palmitoylglycerophosphoethanolamine [extracellular] → 1-Palmitoylglycerophosphoethanolamine [cytosol]
   Evidence: PMID 10856719

3892. Transport of 1-Oleoylglycerophosphoethanolamine (Delta 9) (MAR11626), EC 3.6.3.1
   ATP [cytosol] + H2O [cytosol] + 1-Oleoylglycerophosphoethanolamine (Delta 9) [cytosol] → ADP [cytosol] + H+ [cytosol] + Pi [cytosol] + 1-Oleoylglycerophosphoethanolamine (Delta 9) [extracellular]
   Genes: ATP11A or ATP11C
   Evidence: PMID 25947375

3893. Transport of 1-Oleoylglycerophosphoethanolamine (Delta 9), Vescicular (MAR11692), EC 3.6.3.1
   1-Oleoylglycerophosphoethanolamine (Delta 9) [extracellular] → 1-Oleoylglycerophosphoethanolamine (Delta 9) [cytosol]
   Evidence: PMID 10856719

3894. Transport of 1-Palmitoylglycerophosphocholine (MAR11627), EC 3.6.3.44, 3.6.3.1
   ATP [cytosol] + H2O [cytosol] + 1-Palmitoylglycerophosphocholine [cytosol] → ADP [cytosol] + H+ [cytosol] + Pi [cytosol] + 1-Palmitoylglycerophosphocholine [extracellular]
   Genes: ABCB4 or ATP8B1 or ATP8B2 or ABCA1 or ATP10A
   Evidence: PMID 9070263, 11355874, 25947375 Closed in the default model.

3895. Transport of 1-Palmitoylglycerophosphocholine, Vescicular (MAR11677), EC 3.6.3.44, 3.6.3.1
   1-Palmitoylglycerophosphocholine [extracellular] → 1-Palmitoylglycerophosphocholine [cytosol]
   Evidence: PMID 10856719 Closed in the default model.

3896. Transport of 1-Stearoylglycerophosphoethanolamine (MAR11628), EC 3.6.3.1
   ATP [cytosol] + H2O [cytosol] + 1-Stearoylglycerophosphoethanolamine [cytosol] → ADP [cytosol] + H+ [cytosol] + Pi [cytosol] + 1-Stearoylglycerophosphoethanolamine [extracellular]
   Genes: ATP11A or ATP11C
   Evidence: PMID 25947375

3897. Transport of 1-Stearoylglycerophosphoethanolamine, Vescicular (MAR11694), EC 3.6.3.1
   1-Stearoylglycerophosphoethanolamine [extracellular] → 1-Stearoylglycerophosphoethanolamine [cytosol]
   Evidence: PMID 10856719

3898. Transport of Sphingomyelin (D18:0/24:1) (MAR11630)
   Sm (D18:0/24:1), Sphingomyelin [cytosol] → Sm (D18:0/24:1), Sphingomyelin [extracellular] Closed in the default model.

3899. Transport of Sphingomyelin (D18:0/24:1) Vescicular Transport (MAR11697), EC 3.6.3.1
   Sm (D18:0/24:1), Sphingomyelin [extracellular] → Sm (D18:0/24:1), Sphingomyelin [cytosol]
   Evidence: PMID 11581500, 10856719 Closed in the default model.

3900. Transport of Sphingomyelin (D18:0/24:1), Active Transport (MAR11696), EC 3.6.3.44
   ATP [cytosol] + H2O [cytosol] + Sm (D18:0/24:1), Sphingomyelin [cytosol] → ADP [cytosol] + H+ [cytosol] + Pi [cytosol] + Sm (D18:0/24:1), Sphingomyelin [extracellular]
   Genes: ABCB1 or ABCC1 Closed in the default model.

3901. Transport of Sphingomyelin (D18:1/14:0) (MAR11631)
   Sm (D18:1/14:0), Sphingomyelin [cytosol] → Sm (D18:1/14:0), Sphingomyelin [extracellular] Closed in the default model.

3902. Transport of Sphingomyelin (D18:1/14:0), Vescicular Transport (MAR11699), EC 3.6.3.1
   Sm (D18:1/14:0), Sphingomyelin [extracellular] → Sm (D18:1/14:0), Sphingomyelin [cytosol]
   Evidence: PMID 11581500, 10856719 Closed in the default model.

3903. Transport of Sphingomyelin (D18:1/14:0), Active Transport (MAR11698), EC 3.6.3.44
   ATP [cytosol] + H2O [cytosol] + Sm (D18:1/14:0), Sphingomyelin [cytosol] → ADP [cytosol] + H+ [cytosol] + Pi [cytosol] + Sm (D18:1/14:0), Sphingomyelin [extracellular]
   Genes: ABCB1 or ABCC1 Closed in the default model.

3904. Transport of Sphingomyelin (D18:1/15:0) (MAR11632)
   Sm (D18:1/15:0), Sphingomyelin [cytosol] → Sm (D18:1/15:0), Sphingomyelin [extracellular] Closed in the default model.

3905. Transport of Sphingomyelin (D18:1/15:0), Vescicular Transport (MAR11701), EC 3.6.3.1
   Sm (D18:1/15:0), Sphingomyelin [extracellular] → Sm (D18:1/15:0), Sphingomyelin [cytosol]
   Evidence: PMID 11581500, 10856719 Closed in the default model.

3906. Transport of Sphingomyelin (D18:1/15:0), Active Transport (MAR11700), EC 3.6.3.44
   ATP [cytosol] + H2O [cytosol] + Sm (D18:1/15:0), Sphingomyelin [cytosol] → ADP [cytosol] + H+ [cytosol] + Pi [cytosol] + Sm (D18:1/15:0), Sphingomyelin [extracellular]
   Genes: ABCB1 or ABCC1 Closed in the default model.

3907. Transport of Sphingomyelin (D18:1/16:0) (MAR11633)
   Sm (D18:1/16:0), Sphingomyelin [cytosol] → Sm (D18:1/16:0), Sphingomyelin [extracellular] Closed in the default model.

3908. Transport of Sphingomyelin (D18:1/16:0), Vescicular Transport (MAR11703), EC 3.6.3.1
   Sm (D18:1/16:0), Sphingomyelin [extracellular] → Sm (D18:1/16:0), Sphingomyelin [cytosol]
   Evidence: PMID 11581500, 10856719 Closed in the default model.

3909. Transport of Sphingomyelin (D18:1/16:0), Active Transport (MAR11702), EC 3.6.3.44
   ATP [cytosol] + H2O [cytosol] + Sm (D18:1/16:0), Sphingomyelin [cytosol] → ADP [cytosol] + H+ [cytosol] + Pi [cytosol] + Sm (D18:1/16:0), Sphingomyelin [extracellular]
   Genes: ABCB1 or ABCC1 Closed in the default model.

3910. Transport of Sphingomyelin (D18:1/16:1) (MAR11634)
   Sm (D18:1/16:1), Sphingomyelin [cytosol] → Sm (D18:1/16:1), Sphingomyelin [extracellular] Closed in the default model.

3911. Transport of Sphingomyelin (D18:1/16:1), Vescicular Transport (MAR11705), EC 3.6.3.1
   Sm (D18:1/16:1), Sphingomyelin [extracellular] → Sm (D18:1/16:1), Sphingomyelin [cytosol]
   Evidence: PMID 11581500, 10856719 Closed in the default model.

3912. Transport of Sphingomyelin (D18:1/16:1), Active Transport (MAR11704), EC 3.6.3.44
   ATP [cytosol] + H2O [cytosol] + Sm (D18:1/16:1), Sphingomyelin [cytosol] → ADP [cytosol] + H+ [cytosol] + Pi [cytosol] + Sm (D18:1/16:1), Sphingomyelin [extracellular]
   Genes: ABCB1 or ABCC1 Closed in the default model.

3913. Transport of Sphingomyelin (D18:1/17:0) (MAR11635), EC 2.3.1.13
   Sm (D18:1/17:0), Sphingomyelin [cytosol] → Sm (D18:1/17:0), Sphingomyelin [extracellular] Closed in the default model.

3914. Transport of Sphingomyelin (D18:1/17:0), Vescicular (MAR11707), EC 3.6.3.1
   Sm (D18:1/17:0), Sphingomyelin [extracellular] → Sm (D18:1/17:0), Sphingomyelin [cytosol]
   Evidence: PMID 11581500, 10856719 Closed in the default model.

3915. Transport of Sphingomyelin (D18:1/17:0), Active (MAR11706), EC 3.6.3.44
   ATP [cytosol] + H2O [cytosol] + Sm (D18:1/17:0), Sphingomyelin [cytosol] → ADP [cytosol] + H+ [cytosol] + Pi [cytosol] + Sm (D18:1/17:0), Sphingomyelin [extracellular]
   Genes: ABCB1 or ABCC1 Closed in the default model.

3916. Transport of Sphingomyelin (D18:1/18:0) (MAR11636)
   Sm (D18:1/18:0), Sphingomyelin [cytosol] → Sm (D18:1/18:0), Sphingomyelin [extracellular] Closed in the default model.

3917. Transport of Sphingomyelin (D18:1/18:0), Vescicular (MAR11709)
   Sm (D18:1/18:0), Sphingomyelin [extracellular] → Sm (D18:1/18:0), Sphingomyelin [cytosol]
   Evidence: PMID 11581500, 10856719 Closed in the default model.

3918. Transport of Sphingomyelin (D18:1/18:0), Active (MAR11708), EC 3.6.3.44
   ATP [cytosol] + H2O [cytosol] + Sm (D18:1/18:0), Sphingomyelin [cytosol] → ADP [cytosol] + H+ [cytosol] + Pi [cytosol] + Sm (D18:1/18:0), Sphingomyelin [extracellular]
   Genes: ABCB1 or ABCC1 Closed in the default model.